Pathway: Nitrogen cycle - Halalkalibacter krulwichiae
KEGG pathway bkw01310
Organism: Halalkalibacter krulwichiae (Prokaryotes > Bacteria > Bacilli > Halalkalibacter)
The steps and any description are KEGG's general ones. This genome's genes are matched to them by orthology.
Class: Pathway map

[Assimilatory nitrate reduction, nitrate => ammonia (module M00531, complete in this genome)]
1) Nitrate => Nitrite. Nitrite + Acceptor + H2O <=> Nitrate + Reduced acceptor (R00798, EC 1.7.99.-). Catalysed by assimilatory nitrate reductase catalytic subunit: nasC_1 (BkAM31D_01130).
2) Nitrite => Ammonia. Ammonia + 2 H2O + 6 Oxidized ferredoxin <=> Nitrite + 6 Reduced ferredoxin + 6 H+ (R00790, EC 1.7.7.1). Catalysed by ferredoxin-nitrite reductase: sir (BkAM31D_06010). Alternatively: Ammonia + 3 NAD+ + 2 H2O <=> Nitrite + 3 NADH + 3 H+ (R00787, EC 1.7.1.4). Catalysed by nitrite reductase [NAD(P)H] small subunit: nasE_1 (BkAM31D_01155), nasE_2 (BkAM31D_11980); nitrite reductase [NAD(P)H] large subunit: nasD_1 (BkAM31D_01125), nasD_2 (BkAM31D_01150). Alternatively: Ammonia + 3 NADP+ + 2 H2O <=> Nitrite + 3 NADPH + 3 H+ (R00789, EC 1.7.1.4). Catalysed by nitrite reductase [NAD(P)H] small subunit: nasE_1, nasE_2; nitrite reductase [NAD(P)H] large subunit: nasD_1, nasD_2.

[Modules complete in this genome]
- Assimilatory nitrate reduction, nitrate => ammonia (M00531)
